A KEGG organism pathway
Organism: Allobosea sp. RAC05 (Prokaryotes > Bacteria > Alphaproteobacteria > Allobosea)
Genes are placed on KEGG's reference pathway by orthology. The organism may not use every step.

## Reactions
* L-Tyrosine <=> 3-(4-Hydroxyphenyl)pyruvate. L-Tyrosine + 2-Oxoglutarate <=> 3-(4-Hydroxyphenyl)pyruvate + L-Glutamate (R00734, EC 2.6.1.1, 2.6.1.9). Catalysed by aspartate aminotransferase: BSY19_3696; histidinol-phosphate aminotransferase: hisC (BSY19_1382).
* Prephenate => 3-(4-Hydroxyphenyl)pyruvate. Prephenate + NAD+ <=> 3-(4-Hydroxyphenyl)pyruvate + CO2 + NADH + H+ (R01728, EC 1.3.1.12). Catalysed by cyclohexadieny/prephenate dehydrogenase: BSY19_1383; prephenate dehydrogenase: BSY19_3655.

This pathway is Novobiocin biosynthesis - Allobosea sp. RAC05.
KEGG pathway bos00401
Class: Metabolism > Biosynthesis of other secondary metabolites
